One subsystem of KBase model GCF_000063585.1, a genome-scale metabolic model of Clostridium botulinum A str. ATCC 3502: 5 reactions and 4 genes.
The model file names no subsystems; reactions are grouped by the subsystem or pathway that their identifiers have in BiGG, VMH, KEGG or MetaCyc, so a group may be only a fragment of its pathway.

1. Undecaprenyl-diphosphate phosphohydrolase, EC 3.6.1.27
   H2O + Bactoprenyl diphosphate → Phosphate + 2 H+ + Undecaprenylphosphate  (cytosol)
   Genes: CBO_RS02235 [CBO0414] and CBO_RS01765 [CBO0320]

2. UDPMurAc(oyl-L-Ala-D-gamma-Glu-L-Lys-D-Ala-D-Ala):undecaprenyl-phosphate phospho-N-acetylmuramoyl-pentapeptide-transferase, EC 2.7.8.13
   Undecaprenylphosphate + UDPMurAc(oyl-L-Ala-D-gamma-Glu-L-Lys-D-Ala-D-Ala) ⇌ UMP + MurAc(oyl-L-Ala-D-gamma-Glu-L-Lys-D-Ala-D-Ala)-diphospho- undecaprenol  (cytosol)
   Genes: mraY [CBO1459] and mraY [CBO0884]

3. UDP-N-acetylmuramoyl-L-alanyl-gamma-D-glutamyl-meso-2,6-diaminopimeloyl-D-alanyl-D-alanine:undecaprenyl-phosphate phospho-N-acetylmuramoyl-pentapeptide-transferase, EC 2.7.8.13
   Undecaprenylphosphate + UDP-N-acetylmuramoyl-L-alanyl-D-glutamyl-6-carboxy-L-lysyl-D-alanyl- D-alanine ⇌ UMP + Undecaprenyl-diphospho-N-acetylmuramoyl-L-alanyl-D-glutamyl-meso-2-6-diaminopimeloyl-D-alanyl-D-alanine  (cytosol)
   Genes: mraY [CBO1459] and mraY [CBO0884]

4. UDP-N-acetyl-D-glucosamine:undecaprenyl-diphospho-N-acetylmuramoyl-L-alanyl-gamma-D-glutamyl-meso-2,6-diaminopimeloyl-D-alanyl-D-alanine 4-beta-N-acetylglucosaminlytransferase, EC 2.4.1.227
   UDP-N-acetylglucosamine + Undecaprenyl-diphospho-N-acetylmuramoyl-L-alanyl-D-glutamyl-meso-2-6-diaminopimeloyl-D-alanyl-D-alanine ⇌ UDP + Undecaprenyl-diphospho-N-acetylmuramoyl--N-acetylglucosamine-L-ala-D-glu-meso-2-6-diaminopimeloyl-D-ala-D-ala  (cytosol)
   Genes: CBO_RS13535 [CBO2761]

5. UDP-N-acetyl-D-glucosamine:N-acetyl-alpha-D-muramyl(oyl-L-Ala-gamma-D-Glu-L-Lys-D-Ala-D-Ala)-diphosphoundecaprenol 4-beta-N-acetylglucosaminlytransferase, EC 2.4.1.227
   UDP-N-acetylglucosamine + MurAc(oyl-L-Ala-D-gamma-Glu-L-Lys-D-Ala-D-Ala)-diphospho- undecaprenol ⇌ UDP + Undecaprenyl-diphospho-N-acetylmuramoyl-(N-acetylglucosamine)-L-alanyl-gamma-D-glutamyl-L-lysyl-D-alanyl-D-alanine  (cytosol)
   Genes: CBO_RS13535 [CBO2761]

Subsystem: Peptidoglycan biosynthesis